AUG25_reduced_model_CF_WT_P4_Bio142 (LewisLabUCSD/iCHO3K): TRANSPORT, PEROXISOMAL
Organism: an organism or community that the file does not name
52 reactions and 24 genes.

1. acetoacetate intracellular transport unknown mechanism (ACACtx)
   acetoacetate [cytosol] ⇌ acetoacetate [peroxisome]

2. acetaldehyde peroxisomal diffusion (ACALDtx)
   acetaldehyde [peroxisome] ⇌ acetaldehyde [cytosol]

3. ADP transporter, peroxisomal (ADPtx)
   adp c10h12n5o10p2 [cytosol] ⇌ adp c10h12n5o10p2 [peroxisome]
   Genes: Slc25a17

4. AMP transporter, peroxisome (AMPtp)
   amp c10h12n5o7p [cytosol] ⇌ amp c10h12n5o7p [peroxisome]
   Genes: Slc25a17

5. fatty acid intracellular transport (ARACHCOAtcx)
   atp c10h12n5o13p3 [cytosol] + h2o [cytosol] + arachidyl coenzyme a [cytosol] → H+ [cytosol] + phosphate [cytosol] + adp c10h12n5o10p2 [cytosol] + arachidyl coenzyme a [peroxisome]
   Genes: Slc27a1 or Slc27a4 or Cd36

6. fatty acid intracellular transport (C226COAtx)
   cervonyl coenzyme a [cytosol] ⇌ cervonyl coenzyme a [peroxisome]

7. fatty acid intracellular transport (CLPNDCOAtbc)
   atp c10h12n5o13p3 [cytosol] + h2o [cytosol] + clupanodonyl coa [cytosol] → H+ [cytosol] + phosphate [cytosol] + adp c10h12n5o10p2 [cytosol] + clupanodonyl coa [peroxisome]

8. coenzyme A transport, peroxisomal (COAtp)
   CoA [cytosol] ⇌ CoA [peroxisome]
   Genes: Slc25a17

9. lipid, flip-flop intracellular transport (DHCHOLESTANATEtm)
   3alpha,7alpha-dihydroxy-5beta-cholestanate [mitochondrion] ⇌ 3alpha,7alpha-dihydroxy-5beta-cholestanate [peroxisome]

10. Transport of 13-Docosenoylcoa into Peroxisomes (DOCO13ECOAtxc)
   atp c10h12n5o13p3 [cytosol] + h2o [cytosol] + Docosenoyl-CoA [cytosol] → H+ [cytosol] + phosphate [cytosol] + adp c10h12n5o10p2 [cytosol] + Docosenoyl-CoA [peroxisome]
   Genes: Abcd1 and Abcd2

11. EDRxns038
   (5z,9e,14z)-(8xi,11r,12s)-11,12-epoxy-8-hydroxyicosa-5,9,14-trienoate [peroxisome] ⇌ (5z,9e,14z)-(8xi,11r,12s)-11,12-epoxy-8-hydroxyicosa-5,9,14-trienoate [extracellular space]
   Genes: Slc27a1

12. fatty acid intracellular transport (EICOSTETCOAtcx)
   atp c10h12n5o13p3 [cytosol] + h2o [cytosol] + eicosatetranoyl coenzyme a [cytosol] → H+ [cytosol] + phosphate [cytosol] + adp c10h12n5o10p2 [cytosol] + eicosatetranoyl-coa; (8z,11z,14z,17z)-eicosatetraenoyl-coa [peroxisome]
   Genes: Abcd1 and Abcd2

13. ethanol reversible peroxisomal transport (ETOHtx)
   ethanol [cytosol] ⇌ ethanol [peroxisome]

14. FADH2 transporter, peroxisomal (FADH2tx)
   FADH2 [cytosol] ⇌ FADH2 [peroxisome]

15. FAD transporter, peroxisomal (FADtx)
   FAD [cytosol] ⇌ FAD [peroxisome]
   Genes: Slc25a17

16. lipid, flip-flop intracellular transport (FRDPtr)
   farnesyl diphosphate [peroxisome] ⇌ farnesyl diphosphate [endoplasmic reticulum]

17. fatty acid intracellular transport (HEXCCOAtx)
   hexacosanoyl coa n c260coa c47h82n7o17p3s [cytosol] ⇌ hexacosanoyl coa n c260coa c47h82n7o17p3s [peroxisome]

18. 7Alpha-Hydroxycholest-4-En-3-One 12Alpha-Hydroxylase (HMR_1629)
   (25r)-3alpha,7alpha,12alpha-trihydroxy-5beta-cholestan-26-oyl coenzyme a [cytosol] ⇌ 3alpha,7alpha,12alpha-trihydroxy-5beta-cholestanoyl-coa [peroxisome]
   Genes: LOC100770995

19. HMR_3017
   atp c10h12n5o13p3 [cytosol] + h2o [cytosol] + 13z-eicosenoyl coenzyme a [cytosol] → H+ [cytosol] + phosphate [cytosol] + adp c10h12n5o10p2 [cytosol] + 13z-eicosenoyl coenzyme a [peroxisome]
   Genes: Idh3g or Pdzd4 or Abcd1 or Slc6a8 or Pnck or Dusp9 or Ssr4 or Srpk3 or Bcap31 or Plxnb3 or L1cam

20. HMR 3023 (HMR_3023)
   17z-hexacosenoyl coenzyme a [cytosol] → 17z-hexacosenoyl coenzyme a [peroxisome]
   Genes: Abcd1

21. NADH transporter, peroxisome (NADHtpu)
   NADH [cytosol] ⇌ NADH [peroxisome]
   Genes: Slc25a17

22. transport of NAD into peroxisome (NADtx)
   NAD+ [peroxisome] ⇌ NAD+ [cytosol]

23. superoxide anion transport via diffusion (peroxisome) (O2Stx)
   superoxide anion [cytosol] ⇌ superoxide anion [peroxisome]

24. fatty acid intracellular transport (ODECOAtcx)
   atp c10h12n5o13p3 [cytosol] + h2o [cytosol] + 9-octadecenoyl-coa; cis-9-octadecenoyl-coa [cytosol] ⇌ H+ [cytosol] + phosphate [cytosol] + adp c10h12n5o10p2 [cytosol] + 9-octadecenoyl coenzyme a [peroxisome]

25. Phosphate transporter, peroxisome (PItx)
   phosphate [cytosol] ⇌ phosphate [peroxisome]

26. pristcoa peroxisomal transport (PRISTCOAtx)
   pristanoyl-coa; 2,6,10,14-tetramethylpentadecanoyl-coa [peroxisome] ⇌ pristanoyl-coa; 2,6,10,14-tetramethylpentadecanoyl-coa [cytosol]

27. Sterol carrier protein 2 (SCP21x)
   phytanoyl-coa(4-) [cytosol] ⇌ phytanoyl-coa(4-) [peroxisome]
   Genes: Scp2

28. Sterol carrier protein 2 (SCP22x)
   4,8 dimethylnonanoyl-coa [cytosol] ⇌ 4,8 dimethylnonanoyl-coa [peroxisome]
   Genes: Scp2

29. succinate transporter, peroxisome (SUCCtp)
   succinate [cytosol] ⇌ succinate [peroxisome]

30. fatty acid intracellular transport (TETHEX3COAtx)
   tetracosahexaenoyl coenzyme a [cytosol] ⇌ tetracosahexaenoyl coenzyme a [peroxisome]

31. fatty acid intracellular transport (TETPENT6COAtx)
   tetracosapentaenoyl coenzyme a, n-6 [cytosol] ⇌ tetracosapentaenoyl coenzyme a, n-6 [peroxisome]

32. fatty acid intracellular transport (TETTET6COAtx)
   tetracosatetraenoyl coenzyme a [cytosol] ⇌ tetracosatetraenoyl coenzyme a [peroxisome]

33. Neurotransmitter:Sodium Symporter (NSS) TCDB:2.A.22.3.3 (r0934)
   taurine c2h7no3s [cytosol] → taurine c2h7no3s [peroxisome]
   Genes: Slc6a6

34. MCT 1 Transport reaction (r0954)
   (r)-mevalonate; 3,5-dihydroxy-3-methylvaleric acid [cytosol] ⇌ (r)-mevalonate; 3,5-dihydroxy-3-methylvaleric acid [peroxisome]
   Genes: Slc16a1

35. Oxoglutarate/isocitrate carrier, mitochondrial (r1147)
   2-oxoglutarate [cytosol] + isocitrate [mitochondrion] ⇌ 2-oxoglutarate [mitochondrion] + isocitrate [cytosol]
   Genes: Slc25a1

36. Active transport (r1148)
   2-oxoglutarate [cytosol] + isocitrate [peroxisome] ⇌ isocitrate [cytosol] + 2-oxoglutarate [peroxisome]

37. Free diffusion (r1428)
   dihydroxyacetone phosphate [cytosol] ⇌ dihydroxyacetone phosphate [peroxisome]

38. ATP-binding Cassette (ABC) TCDB:3.A.1.203.3 (r2502)
   atp c10h12n5o13p3 [cytosol] + h2o [cytosol] + linoleic coenzyme a [cytosol] → H+ [cytosol] + phosphate [cytosol] + adp c10h12n5o10p2 [cytosol] + linoleic coenzyme a [peroxisome]
   Genes: Abcd1

39. Major Facilitator(MFS) TCDB:2.A.1.13.1 (r2516)
   H+ [peroxisome] + (s)-lactate [peroxisome] ⇌ H+ [cytosol] + (s)-lactate [cytosol]
   Genes: Slc16a1

40. ATP-binding Cassette (ABC) TCDB:3.A.1.203.1 (r2517)
   atp c10h12n5o13p3 [cytosol] + h2o [cytosol] + 3alpha,7alpha,12alpha-trihydroxy-5beta-cholestanoate [cytosol] → H+ [cytosol] + phosphate [cytosol] + adp c10h12n5o10p2 [cytosol] + 3alpha,7alpha,12alpha-trihydroxy-5beta-cholestanoate [peroxisome]
   Genes: Abcd3

41. ATP-binding Cassette (ABC) TCDB:3.A.1.203.1 (r2518)
   atp c10h12n5o13p3 [cytosol] + h2o [cytosol] + 3alpha,7alpha-dihydroxy-5beta-cholestanate [cytosol] → H+ [cytosol] + phosphate [cytosol] + adp c10h12n5o10p2 [cytosol] + 3alpha,7alpha-dihydroxy-5beta-cholestanate [peroxisome]
   Genes: Abcd3

42. HMR_7596
   o-alkylglycerone phosphate(2-) [cytosol] ⇌ o-alkylglycerone phosphate(2-) [peroxisome]

43. HMR_2575
   5,8,11,14,17-eicosapentenoic acid [cytosol] ⇌ 5,8,11,14,17-eicosapentenoic acid [peroxisome]

44. Transport of Bytyrylcarnitine from Peroxisomes (C4tcx)
   butyryl carnitine [peroxisome] ⇌ butyryl carnitine [cytosol]
   Genes: Slc25a20

45. Esterification of Butyrylcoa to Butyrylcarnitine for Transport (C4x)
   butanoyl-coa + l-carnitine ⇌ CoA + butyryl carnitine  (peroxisome)
   Genes: Crot

46. Esterification of Of Hexanoylcoa for Transport into Cytosol (C6COAt)
   l-carnitine + hexanoyl-coa (n-c6:0coa) ⇌ CoA + hexanoyl carnitine  (peroxisome)
   Genes: Crot

47. Transport of Hexanoylcarnitine into Cytosol (C6CRNtcx)
   hexanoyl carnitine [peroxisome] ⇌ hexanoyl carnitine [cytosol]
   Genes: Slc25a20

48. carnitine-propcarnitine carrier, peroxisomal (CRNCAR3tp)
   l-carnitine [cytosol] + propionyl-carnitine [peroxisome] → l-carnitine [peroxisome] + propionyl-carnitine [cytosol]

49. carnitine/acyl carnitine translocase, peroxisome (r1006)
   l-carnitine [peroxisome] + Malonylcarnitine [cytosol] → l-carnitine [cytosol] + Malonylcarnitine [peroxisome]

50. carnitine/acyl carnitine translocase, peroxisome (r0997)
   l-carnitine [cytosol] + octanoyl carnitine [peroxisome] → l-carnitine [peroxisome] + octanoyl carnitine [cytosol]
   Genes: Crot

51. carnitine/acyl carnitine translocase, peroxisome (r1003)
   l-carnitine [cytosol] + linoleyl carnitine [peroxisome] → l-carnitine [peroxisome] + linoleyl carnitine [cytosol]

52. carnitine/acyl carnitine translocase, ER (r1007)
   l-carnitine [cytosol] + c20:4 carnitine [endoplasmic reticulum] ⇌ l-carnitine [endoplasmic reticulum] + c20:4 carnitine [cytosol]

Genes: Slc25a17, Slc27a1, Slc27a4, Cd36, Slc25a20, Crot, Abcd1, Abcd2, LOC100770995, Idh3g, Pdzd4, Slc6a8, Pnck, Dusp9, Ssr4, Srpk3, Bcap31, Plxnb3, L1cam, Scp2, Slc6a6, Slc16a1, Slc25a1, Abcd3